Cysteine and methionine metabolism in Escherichia coli (strain K12 / W3110 / ATCC 27325 / DSM 5911)
Subsystem of Path2Models BMID000000140427, a genome-scale metabolic model of Escherichia coli (strain K12 / W3110 / ATCC 27325 / DSM 5911). It holds 38 reactions and 28 genes.
The model assigns no subsystems; reactions are grouped by the KEGG pathway of their KEGG reaction, so a group may be only a fragment of its pathway. Arrows are two-way because the pipeline did not curate directions.

1. ATP:L-aspartate 4-phosphotransferase (MNXR861_i), EC 2.7.2.4
   ATP + L-aspartate(1-) <-> 4-phosphonato-L-aspartic acid(2-) + ADP  (intracellular)
   Genes: Y75_p0002 or Y75_p3247 or Y75_p3911

2. L-Aspartate-4-semialdehyde:NADP+ oxidoreductase (phosphorylating) (MNXR832_i), EC 1.2.1.11
   H(+) + 4-phosphonato-L-aspartic acid(2-) + NADPH <-> L-aspartate 4-semialdehyde + NADP(+) + phosphate  (intracellular)
   Genes: Y75_p3744

3. L-Homoserine:NAD+ oxidoreductase (MNXR3044_i), EC 1.1.1.3
   H(+) + NADH(2-) + L-aspartate 4-semialdehyde <-> L-homoserine zwitterion + NAD(+)  (intracellular)
   Genes: Y75_p0002 or Y75_p3247

4. L-homoserine:NADP+ oxidoreductase (MNXR3045_i), EC 1.1.1.3
   H(+) + L-aspartate 4-semialdehyde + NADPH <-> L-homoserine zwitterion + NADP(+)  (intracellular)
   Genes: Y75_p0002 or Y75_p3247

5. Succinyl-CoA:L-homoserine O-succinyltransferase (MNXR3051_i), EC 2.3.1.46
   CoA + O-succinyl-L-homoserinate(1-) <-> L-homoserine zwitterion + succinyl-CoA(5-)  (intracellular)
   Genes: Y75_p3900

6. Methylthioadenosine methylthioribohydrolase (MNXR55735_i), EC 3.2.2.16, 3.2.2.9
   adenine + 5-S-methyl-5-thio-alpha-D-ribofuranose <-> 5'-S-methyl-5'-thioadenosine + H2O  (intracellular)
   Genes: Y75_p0156

7. S-adenosylmethioninamine:putrescine 3-aminopropyltransferase (MNXR4892_i), EC 2.5.1.16
   H(+) + spermidine(3+) + 5'-S-methyl-5'-thioadenosine <-> putrescine + S-adenosylmethioninaminium  (intracellular)
   Genes: Y75_p0118

8. S-adenosyl-L-methionine carboxy-lyase [(5-deoxy-5-adenosyl)(3-aminopropyl)methylsulfonium-forming] (MNXR484_i), EC 4.1.1.50
   H(+) + S-adenosyl-L-methionine <-> CO(2) + S-adenosylmethioninaminium  (intracellular)
   Genes: Y75_p0117

9. S-adenosylmethioninamine:spermidine 3-aminopropyltransferase (MNXR4895_i), EC 2.5.1.16, 2.5.1.22
   H(+) + 5'-S-methyl-5'-thioadenosine + spermine(4+) <-> spermidine(3+) + S-adenosylmethioninaminium  (intracellular)
   Genes: Y75_p0118

10. L-cystathionine L-homocysteine-lyase (deaminating; pyruvate-forming) (MNXR1361_i), EC 4.4.1.8
   H2O + L-cystathionine dizwitterion <-> homocysteine zwitterion + NH4(+) + pyruvate  (intracellular)
   Genes: Y75_p1598 or Y75_p2935

11. 5-Methyltetrahydrofolate:L-homocysteine S-methyltransferase (MNXR3495_i), EC 2.1.1.13, 2.1.1.14
   L-methionine zwitterion + (6S)-5,6,7,8-tetrahydrofolate <-> homocysteine zwitterion + 5-methyltetrahydrofolate(2-)  (intracellular)
   Genes: Y75_p3906 or Y75_p0252 or Y75_p3349

12. 5-Methyltetrahydropteroyltri-L-glutamate:L-homocysteine S-methyltransferase (MNXR7613_i), EC 2.1.1.14
   homocysteine zwitterion + 5-methyltetrahydropteroyltri-L-glutamate(4-) <-> tetrahydropteroyltri-L-glutamate(4-) + L-methionine zwitterion  (intracellular)
   Genes: Y75_p3349 or Y75_p0252 or Y75_p3906

13. R07396 (MNXR32571_i), EC 2.6.1.2, 2.6.1.42, 2.6.1.5, 2.6.1.57, 2.6.1.6, 2.6.1.73
   4-methylthio-2-oxobutanoate + L-glutamate <-> 2-oxoglutarate + L-methionine zwitterion  (intracellular)
   Genes: Y75_p3941

14. L-cysteate:2-oxoglutarate aminotransferase (MNXR31786_i), EC 2.6.1.1
   2-oxoglutarate + L-cysteate(1-) <-> 3-sulfonatopyruvate(2-) + L-glutamate  (intracellular)
   Genes: Y75_p0900

15. 3-sulfino-L-alanine:2-oxoglutarate aminotransferase (MNXR54915_i), EC 2.6.1.-, 2.6.1.1
   2-oxoglutarate + 3-sulfino-L-alanine <-> 3-sulfinyl-pyruvate + L-glutamate  (intracellular)
   Genes: Y75_p0900

16. L-Cysteine:2-oxoglutarate aminotransferase (MNXR30967_i), EC 2.6.1.1, 2.6.1.3
   2-oxoglutarate + L-cysteine zwitterion <-> 3-mercaptopyruvate + L-glutamate  (intracellular)
   Genes: Y75_p0900

17. 3-Mercaptopyruvate:cyanide sulfurtransferase (MNXR5885_i), EC 2.8.1.2
   pyruvate + trioxidosulfanidosulfate(1-) <-> 3-mercaptopyruvate + HSO(3)(-)  (intracellular)
   Genes: Y75_p1732 or Y75_p2474

18. L-cysteine:2-oxoglutarate aminotransferase (MNXR1357_i), EC 2.6.1.1
   2-oxoglutarate + L-cysteine zwitterion <-> 3-mercaptopyruvate + glutamate(1-)  (intracellular)
   Genes: Y75_p0900

19. O-acetyl-L-homoserine acetate-lyase (L-homocysteine forming) (MNXR14935_i), EC 2.5.1.49
   H(+) + thioredoxin + trioxidosulfanidosulfate(1-) + O-acetyl-L-homoserine zwitterion <-> homocysteine zwitterion + thioredoxin disulfide + acetate + HSO(3)(-)  (intracellular)
   Genes: Y75_p3248

20. O3-acetyl-L-serine:hydrogen-sulfide 2-amino-2-carboxyethyltransferase (MNXR30965_i), EC 2.5.1.47, 2.5.1.49, 2.5.1.65, 4.2.99.8
   acetate + L-cysteine zwitterion <-> O-acetyl-L-serine zwitterion + hydrogen sulfide  (intracellular)
   Genes: Y75_p2375 or Y75_p2382

21. acetyl-CoA:L-serine O-acetyltransferase (MNXR4808_i), EC 2.3.1.30
   CoA + O-acetyl-L-serine zwitterion <-> acetyl-CoA(4-) + L-serine  (intracellular)
   Genes: Y75_p3567

22. L-Serine hydro-lyase (MNXR4815_i), EC 4.3.1.17
   2-aminoacrylic acid + H2O <-> L-serine  (intracellular)
   Genes: Y75_p1789 or Y75_p2734 or Y75_p3035

23. O3-Acetyl-L-serine acetate-lyase (adding hydrogen sulfide) (MNXR1354_i), EC 2.5.1.47, 2.5.1.48
   H(+) + S-sulfo-L-cysteine + acetate <-> trioxidosulfanidosulfate(1-) + O-acetyl-L-serine zwitterion  (intracellular)
   Genes: Y75_p2382

24. O4-succinyl-L-homoserine:hydrogen sulfide S-(3-amino-3-carboxypropyl)transferase (MNXR32404_i), EC 2.5.1.-, 2.5.1.48, 4.2.99.9
   O-succinyl-L-homoserinate(1-) + hydrogen sulfide <-> homocysteine zwitterion + succinate(2-)  (intracellular)
   Genes: Y75_p3248

25. S-Adenosyl-L-methionine:L-homocysteine S-methyltransferase (MNXR2929_i), EC 2.1.1.-, 2.1.1.10
   H(+) + S-adenosyl-L-homocysteine + L-methionine zwitterion <-> homocysteine zwitterion + S-adenosyl-L-methionine  (intracellular)
   Genes: Y75_p0252 or Y75_p3349 or Y75_p3906

26. ATP:L-methionine S-adenosyltransferase (MNXR3487_i), EC 2.5.1.6
   H2O + ATP + L-methionine zwitterion <-> diphosphate(3-) + S-adenosyl-L-methionine + phosphate  (intracellular)
   Genes: Y75_p2872

27. S-Adenosyl-L-methionine:DNA (cytosine-5-)-methyltransferase (MNXR59724_i), EC 2.1.1.37
   H(+) + a DNA 5-methylcytosine + S-adenosyl-L-homocysteine <-> DNA-Cytosines + S-adenosyl-L-methionine  (intracellular)
   Genes: Y75_p1930

28. S-(5-deoxy-D-ribos-5-yl)-L-homocysteine homocysteine-lyase [(4S)-4,5-dihydroxypentan-2,3-dione-forming] (MNXR4623_i), EC 4.4.1.21
   homocysteine zwitterion + (S)-4,5-dihydroxypentane-2,3-dione <-> S-(5-deoxy-D-ribos-5-yl)-L-homocysteine zwitterion  (intracellular)
   Genes: Y75_p2630

29. S-Adenosyl-L-homocysteine homocysteinylribohydrolase (MNXR579_i), EC 3.2.2.9
   adenine + S-(5-deoxy-D-ribos-5-yl)-L-homocysteine zwitterion <-> S-adenosyl-L-homocysteine + H2O  (intracellular)
   Genes: Y75_p0156

30. Trimethylaminoacetate:L-homosysteine S-methyltransferase (MNXR949_i), EC 2.1.1.5
   homocysteine zwitterion + betaine <-> N,N-dimethylglycine zwitterion + L-methionine zwitterion  (intracellular)
   Genes: Y75_p0252 or Y75_p3349 or Y75_p3906

31. L-Methionine:oxygen oxidoreductase (deaminating) (MNXR10201_i), EC 1.4.3.2
   H2O + dioxygen + L-methionine zwitterion <-> NH4(+) + hydrogen peroxide + 4-methylthio-2-oxobutanoate  (intracellular)
   Genes: Y75_p3941

32. L-Cystine L-Cysteine-lyase (deaminating) (MNXR1351_i), EC 4.4.1.1, 4.4.1.8
   H2O + L-cystine zwitterion <-> NH4(+) + pyruvate + 3-disulfanyl-L-alanine zwitterion  (intracellular)
   Genes: Y75_p1598 or Y75_p2935

33. D-cysteine sulfide-lyase (deaminating; pyruvate-forming) (MNXR33930_i), EC 4.4.1.15
   H2O + D-cysteine zwitterion <-> H(+) + NH4(+) + pyruvate + hydrogen sulfide  (intracellular)
   Genes: Y75_p1890

34. L-Cysteine hydrogen-sulfide-lyase (deaminating; pyruvate-forming) (MNXR32753_i), EC 4.1.99.1, 4.4.1.1, 4.4.1.8
   H2O + L-cysteine zwitterion <-> H(+) + NH4(+) + pyruvate + hydrogen sulfide  (intracellular)
   Genes: Y75_p1598 or Y75_p2935

35. O-acetyl-L-homoserine:hydrogen sulfide S-(3-amino-3-carboxypropyl)transferase (MNXR30666_i), EC 2.5.1.49, 4.2.99.10, 4.2.99.8
   O-acetyl-L-homoserine zwitterion + hydrogen sulfide <-> homocysteine zwitterion + acetate  (intracellular)
   Genes: Y75_p3248

36. O-Acetyl-L-homoserine succinate-lyase (adding cysteine) (MNXR3488_i), EC 2.5.1.48, 2.5.1.49, 4.2.99.9
   H(+) + acetate + L-cystathionine dizwitterion <-> L-cysteine zwitterion + O-acetyl-L-homoserine zwitterion  (intracellular)
   Genes: Y75_p3248

37. O-Succinyl-L-homoserine succinate-lyase (adding cysteine) (MNXR4843_i), EC 2.5.1.48, 4.2.99.9
   H(+) + succinate(2-) + L-cystathionine dizwitterion <-> L-cysteine zwitterion + O-succinyl-L-homoserinate(1-)  (intracellular)
   Genes: Y75_p3248

38. O-Succinyl-L-homoserine succinate-lyase (deaminating; 2-oxobutanoate-forming) (MNXR4845_i), EC 2.5.1.48, 4.2.99.9
   H(+) + H2O + O-succinyl-L-homoserinate(1-) <-> 2 H(+) + NH4(+) + 2-oxobutanoate + succinate(2-)  (intracellular)
   Genes: Y75_p3248

Genes: Y75_p0002, Y75_p3247, Y75_p3911, Y75_p3744, Y75_p3941, Y75_p0156, Y75_p0118, Y75_p0117, Y75_p3906, Y75_p0252, Y75_p3349, Y75_p1598, Y75_p2935, Y75_p2872, Y75_p1930, Y75_p2630, Y75_p3248, Y75_p2375, Y75_p2382, Y75_p3567, Y75_p1789, Y75_p2734, Y75_p3035, Y75_p0900, Y75_p1890, Y75_p1732, Y75_p2474, Y75_p3900